# Butanoate metabolism - Glaesserella parasuis KL0318
KEGG pathway hpak00650
Organism: Glaesserella parasuis KL0318 (Prokaryotes > Bacteria > other Gammaproteobacteria > Glaesserella)
Genes are placed on KEGG's reference pathway by orthology. The organism may not use every step.
Class: Metabolism > Carbohydrate metabolism

## Reactions
* Succinate <=> Fumarate. Quinone + Succinate <=> Hydroquinone + Fumarate (R02164, EC 1.3.5.1). Catalysed by succinate dehydrogenase flavoprotein subunit: JT17_03605; succinate dehydrogenase iron-sulfur subunit: JT17_03600; succinate dehydrogenase subunit C: JT17_03595; succinate dehydrogenase subunit D: JT17_03590.
* Pyruvate => Acetyl-CoA. Acetyl-CoA + Formate <=> CoA + Pyruvate (R00212, EC 2.3.1.54). Catalysed by formate C-acetyltransferase: JT17_02820.
* Pyruvate => (S)-2-Acetolactate. (S)-2-Acetolactate + CO2 <=> 2 Pyruvate (R00226, EC 2.2.1.6). Catalysed by acetolactate synthase I/II/III large subunit: JT17_02880, JT17_03475; acetolactate synthase I/III small subunit: ilvH (JT17_03480); acetolactate synthase II small subunit: JT17_02875.
* Crotonoyl-CoA <=> (S)-3-Hydroxybutanoyl-CoA. (S)-3-Hydroxybutanoyl-CoA <=> Crotonoyl-CoA + H2O (R03026, EC 4.2.1.17). Catalysed by 3-hydroxyacyl-CoA dehydrogenase / enoyl-CoA hydratase / 3-hydroxybutyryl-CoA epimerase: JT17_00060.
* (S)-3-Hydroxybutanoyl-CoA <=> Acetoacetyl-CoA. (S)-3-Hydroxybutanoyl-CoA + NAD+ <=> Acetoacetyl-CoA + NADH + H+ (R01975, EC 1.1.1.35). Catalysed by 3-hydroxyacyl-CoA dehydrogenase / enoyl-CoA hydratase / 3-hydroxybutyryl-CoA epimerase: JT17_00060.
* (S)-3-Hydroxybutanoyl-CoA <=> (R)-3-Hydroxybutanoyl-CoA (R03276, EC 5.1.2.3). Catalysed by 3-hydroxyacyl-CoA dehydrogenase / enoyl-CoA hydratase / 3-hydroxybutyryl-CoA epimerase: JT17_00060.
